Vitamin B6 metabolism in Lactiplantibacillus plantarum
Subsystem of Lactobacillus plantarum strain BLS41 (Tjmoutinho/Lactobacillus), a genome-scale metabolic model of Lactiplantibacillus plantarum. It holds 7 reactions and 4 genes.
The model file names no subsystems; reactions are grouped by the subsystem or pathway that their identifiers have in BiGG, VMH, KEGG or MetaCyc, so a group may be only a fragment of its pathway.

reaction | equation | compartment | EC | gene rule | PMID
D-erythrose 4-phosphate:NAD+ oxidoreductase | H2O + NAD + D-Erythrose4-phosphate -> NADH + 2 H+ + 4-Phosphoerythronate | cytosol | 1.2.1.72 | 1590_._468_._peg_._2591 | -
ATP:pyridoxal 5'-phosphotransferase | ATP + Pyridoxal <-> ADP + Pyridoxal phosphate + H+ | cytosol | 2.7.1.35 | 1590_._468_._peg_._2457 | -
O-Phospho-4-hydroxy-L-threonine phospho-lyase (adding water) | H2O + 4-(Phosphonooxy)-threonine -> Phosphate + 4-Hydroxy-L-threonine | cytosol | 4.2.3.1 | 1590_._468_._peg_._1240 | -
ATP:pyridoxine 5'-phosphotransferase | ATP + Pyridoxol <-> ADP + H+ + Pyridoxine phosphate | cytosol | 2.7.1.-, 2.7.1.35 | 1590_._468_._peg_._2457 | -
ATP:pyridoxal 5'-phosphotransferase | ATP + PM <-> ADP + H+ + Pyridoxamine phosphate | cytosol | 2.7.1.35 | 1590_._468_._peg_._2457 | -
O-Phospho-4-hydroxy-L-threonine:2-oxoglutarate aminotransferase | 2-Oxoglutarate + 4-(Phosphonooxy)-threonine <-> L-Glutamate + 2-Oxo-3-hydroxy-4-phosphobutanoate | cytosol | 2.6.1.52 | 1590_._468_._peg_._2128 | -
Pyridoxal 5-phosphate synthase | L-Glutamine + Glyceraldehyde3-phosphate + D-Ribulose5-phosphate -> 3 H2O + Phosphate + Pyridoxal phosphate + L-Glutamate + H+ | cytosol | - | - | -